Vculicisfloridensis (maureencarey/paradigm): genome-scale metabolic model of an organism or community that the file does not name
File gf_Vculicisfloridensis.xml in the GitHub repository maureencarey/paradigm.

The model has 875 reactions, 868 metabolites and 186 genes. Metabolites by compartment: cytosol 698, extracellular space 158, periplasm 7, mitochondrion 1, compartment x 1, chloroplast 1, compartment f 1, extracellular 1.
The model file names no subsystems; reactions are grouped by the subsystem or pathway that their identifiers have in BiGG, VMH, KEGG or MetaCyc, so a group may be only a fragment of its pathway.

Subsystems (reactions, genes):
- Exchange and demand reactions: 157, 0
- Transport: 120, 22
- Glycerolipid metabolism: 72, 4
- Transport, extracellular: 58, 7
- Reactions with no subsystem: 51, 25
- Nucleotide Salvage Pathway: 44, 22
- Cofactor and Prosthetic Group Biosynthesis: 37, 26
- Glycerophospholipid metabolism: 29, 10
- Cell Envelope Biosynthesis: 20, 6
- tRNA charging: 20, 24
- Tyrosine, Tryptophan, and Phenylalanine Metabolism: 16, 0
- Alternate Carbon Metabolism: 15, 15
- Glycolysis / Gluconeogenesis: 15, 15
- Phospholipid Biosynthesis: 9, 10
- Glycine and Serine Metabolism: 8, 5
- Fatty acid activation: 8, 2
- Oxidative Phosphorylation: 7, 9
- Transport, Inner Membrane: 7, 1
- Cysteine Metabolism: 7, 7
- Pentose phosphate pathway: 7, 5
- Folate Metabolism: 5, 3
- Arginine and proline metabolism: 5, 2
- Methionine Metabolism: 4, 2
- Glutamate metabolism: 4, 2
- Membrane Lipid Metabolism: 4, 2
- Fatty acid synthesis: 4, 1
- Nucleotides: 4, 5
- Energy Metabolism: 4, 1
- Fatty Acid Metabolism: 4, 2
- Wood Ljungadhl Pathway: 4, 0
- Methylglyoxal Metabolism: 3, 2
- Nucleotide Metabolism: 3, 3
- Alanine and Aspartate Metabolism: 3, 2
- Glutathione metabolism: 3, 1
- Cholesterol metabolism: 3, 2
- Starch and sucrose metabolism: 3, 3
- Fructose and mannose metabolism: 3, 2
- Purine metabolism: 3, 2
- Sphingolipid metabolism: 3, 3
- Valine, leucine and isoleucine degradation: 3, 2
- One carbon pool by folate: 3, 1
- Central Metabolism: 3, 1
- Folate biosynthesis: 3, 1
- Valine, leucine, and isoleucine metabolism: 3, 0
- Biomass and maintenance functions: 2, 3
- Aminosugars metabolism: 2, 2
- Aromatic Compounds Degradation, Toluene Pathway: 2, 1
- Lipid & Cell Wall Metabolism: 2, 1
- Amino sugar and nucleotide sugar metabolism: 2, 2
- Drug metabolism - cytochrome P450: 2, 1
- Pantothenate and CoA biosynthesis: 2, 1
- Vitamin B6 metabolism: 2, 1
- Pyruvate metabolism: 2, 3
- Lipids: 2, 2
- Purine and Pyrimidine Biosynthesis: 2, 4
- Pyrimidine metabolism: 2, 2
- N-Glycan biosynthesis: 2, 2
- Anaplerotic Reactions: 2, 1
- Citric Acid Cycle: 2, 0
- Calvin cycle/Pentose phosphate pathway: 2, 0
- Glyoxylate Metabolism: 2, 0
- Cellulose Metabolism: 2, 0
- Transport, Peroxisomal: 1, 1
- Teichoic acid biosynthesis: 1, 1
- Gluconeogenesis: 1, 1
- Glycerolipid Synthesis: 1, 1
- Cofactor recycling: 1, 1
- Transport, chloroplast: 1, 1
- Drug metabolism - other enzymes: 1, 1
- ROS Detoxification: 1, 1
- Cofactor and Prosthetic Group Metabolism: 1, 1
- Pentose and glucuronate interconversions: 1, 1
- Riboflavin metabolism: 1, 1
- Fatty acid biosynthesis: 1, 2
- Transport, Mitochondrial: 1, 1
- Xylose Metabolism: 1, 1
- Cofactor and Prosthetic Group Biosynthesis, Pantothenate and CoA Biosynthesis: 1, 1
- Carbohydrates and related molecules: 1, 1
- Threonine and Lysine Metabolism: 1, 1
- Other Amino Acid Metabolism: 1, 1
- GlycolysisGluconeogenesis: 1, 1
- Phospholipid Metabolism: 1, 1
- Quinone Biosynthesis: 1, 1
- Glycine, serine and threonine metabolism: 1, 1
- Nitrite metabolism: 1, 1
- Biotin metabolism: 1, 1
- Fatty Acid Degradation: 1, 2
- Translation: 1, 1
- Redox Metabolism: 1, 1
- Transport, flagella: 1, 1
- Biosynthesis of unsaturated fatty acids: 1, 1
- Alternate Carbon, Butanediol Metabolism: 1, 3
- SUC transport: 1, 0
- Phosphoglycerolipid metabolism: 1, 0
- ATP-driven transport: 1, 0
- Pyruvate metabolism;Glyoxylate metabolism: 1, 0
- Amino acids and related molecules: 1, 0
- Glycolysis/Gluconeogensis/Butanoate metabolism: 1, 0
- Selenoamino acid metabolism: 1, 0
- Intracellular demand: 1, 0
- Sulfur metabolism: 1, 0
- Phenylalanine, tyrosine and tryptophan biosynthesis: 1, 0
- Glyoxylate and dicarboxylate metabolism: 1, 0
- Phosphate and sulfur: 1, 0
- Pyruvate Met: 1, 0
- Secondary transporters: 1, 0
- Inorganic Ion Transport and Metabolism: 1, 0
- Photorespiration/Glyoxylate Degredation: 1, 0
- Pyridoxine Metabolism: 1, 0
- Histidine metabolism: 1, 0

Biomass reaction generic_biomass: 0.1364 L-Alanine + 0.1349 L-Arginine + 0.6245 L-Asparagine + 0.2994 L-Aspartate + 60.01 ATP + 0.0674 L-Cysteine + 0.1353 L-Glutamine + 0.3505 L-Glutamate + 0.1827 Glycine + 0.1063 L-Histidine + 0.3566 L-Isoleucine + 0.3405 L-Leucine + 0.5124 L-Lysine + 0.1019 L-Methionine + 0.1823 L-Phenylalanine + 0.1085 L-Proline + 0.3055 L-Serine + 0.2045 L-Threonine + 0.02095 L-Tryptophan + 0.1379 L-Tyrosine + 0.203 L-Valine => 59.81 ADP + biomass + 59.81 H+ + 59.806 Phosphate

Biomass reaction protein aggregate reaction for biomass: 0.1364 L-Alanyl-tRNA(Ala) + 0.1349 L-Arginyl-tRNA(Arg) + 0.6245 L-Asparaginyl-tRNA(Asn) + 0.2994 L-Aspartyl-tRNA(Asp) + 0.0674 L-Cysteinyl-tRNA(Cys) + 0.1 N Formylmethionyl tRNA + 0.1353 L-Glutaminyl-tRNA(Gln) + 0.3505 L-Glutamyl-tRNA(Glu) + 0.1827 Glycyl-tRNA(Gly) + 0.1063 L-Histidyl-tRNA(His) + 0.3566 L-Isoleucyl-tRNA(Ile) + 0.3405 L-Leucyl-tRNA(Leu) + 0.5124 L-Lysine-tRNA (Lys) + 0.1019 L-Methionyl-tRNA (Met) + 0.1823 L-Phenylalanyl-tRNA(Phe) + 0.1085 L-Prolyl-tRNA(Pro) + 0.3055 L-Seryl-tRNA(Ser) + 0.2045 L-Threonyl-tRNA(Thr) + 0.02095 L-Tryptophanyl-tRNA(Trp) + 0.1379 L-Tyrosyl-tRNA(Tyr) + 0.203 L-Valyl-tRNA(Val) => protein